AGORA2 Enterococcus faecium E6045: Pyrimidine catabolism
Organism: Enterococcus faecium E6045
7 reactions and 6 genes.

reaction | equation | compartment | EC | gene rule | PMID
DCMPDA: DCMP Deaminase | dCMP + Water + proton <-> dUMP + Ammonium | cytosol | 3.5.4.12 | OMC_RS13585 | -
DCYTD: Deoxycytidine Deaminase | Deoxycytidine + Water + proton -> Deoxyuridine + Ammonium | cytosol | 3.5.4.5 | OMC_RS07745 | -
DHORDnad: NAD dependent dihydoorotic acid dehydrogenase | (S)-dihydroorotate + Nicotinamide adenine dinucleotide -> proton + Nicotinamide adenine dinucleotide - reduced + Orotate | cytosol | - | 1138936.3.1454_10.peg or 1138936.3.1455_11.peg | -
DUTPDP: DUTP Diphosphatase | dUTP + Water -> dUMP + proton + Diphosphate | cytosol | 3.6.1.-, 3.6.1.23, 3.6.1.9 | OMC_RS07020 | -
CYTD: Cytidine Deaminase | Cytidine + Water + proton -> Ammonium + Uridine | cytosol | 3.5.4.5 | OMC_RS07745 | -
PYNP2r: Pyrimidine-Nucleoside Phosphorylase (Uracil) | hydrogenphosphate + Uridine <-> alpha-D-Ribose 1-phosphate + uracil | cytosol | 2.4.2.2, 2.4.2.3 | OMC_RS07735 | -
PYNP1r: pyrimidine nucleoside phosphorylase cytosine | cytosine + alpha-D-Ribose 1-phosphate <-> Cytidine + hydrogenphosphate | cytosol | 2.4.2.2 | OMC_RS07735 | -

Genes: OMC_RS07745, OMC_RS13585, 1138936.3.1454_10.peg, 1138936.3.1455_11.peg, OMC_RS07020, OMC_RS07735